GFM_MEintmetabat3163_SEED_model (celawson87/reverseEcology): Histidine metabolism
Organism: an organism or community that the file does not name
9 reactions and 7 genes.
The model file names no subsystems; reactions are grouped by the subsystem or pathway that their identifiers have in BiGG, VMH, KEGG or MetaCyc, so a group may be only a fragment of its pathway.

1. L-Histidinol-phosphate phosphohydrolase, EC 3.1.3.15
   H2O + L-histidinol-phosphate → L-Histidinol + H+ + Phosphate  (cytosol_0)
   Genes: kb|g.236116.CDS.302

2. L-Histidinol:NAD+ oxidoreductase, EC 1.1.1.23
   L-Histidinol + NAD ⇌ L-Histidinal + H+ + NADH  (cytosol_0)
   Genes: kb|g.236116.CDS.602

3. L-Histidinal:NAD+ oxidoreductase, EC 1.1.1.23
   L-Histidinal + H2O + NAD → 2 H+ + L-Histidine + NADH  (cytosol_0)
   Genes: kb|g.236116.CDS.602

4. 1-(5-Phospho-D-ribosyl)-ATP:pyrophosphate phosphoribosyl-transferase, EC 2.4.2.17
   ATP + PRPP → PPi + Phosphoribosyl-ATP  (cytosol_0)
   Genes: kb|g.236116.CDS.668

5. Phosphoribosyl-ATP pyrophosphohydrolase, EC 3.6.1.31
   H2O + Phosphoribosyl-ATP → Phosphoribosyl-AMP + PPi  (cytosol_0)
   Genes: unknown gene and kb|g.236116.CDS.1730

6. 1-(5-phospho-D-ribosyl)-AMP 1,6-hydrolase, EC 3.5.4.19
   H2O + Phosphoribosyl-AMP ⇌ phosphoribosylformiminoaicar-phosphate  (cytosol_0)
   Genes: unknown gene and kb|g.236116.CDS.1730

7. N-(5'-Phospho-D-ribosylformimino)-5-amino-1-, EC 5.3.1.16
   phosphoribosylformiminoaicar-phosphate ⇌ phosphoribulosylformimino-AICAR-phosphate  (cytosol_0)
   Genes: kb|g.236116.CDS.1734

8. Imidazole-glycerol-3-phosphate synthase, EC 2.4.2.-, 4.1.3.-, 4.3.2.10
   phosphoribulosylformimino-AICAR-phosphate + L-Glutamine → H+ + AICAR + L-Glutamate + D-erythro-imidazol-glycerol-phosphate  (cytosol_0)
   Genes: unknown gene and kb|g.236116.CDS.1733

9. 5-Formiminotetrahydrofolate:L-glutamate N-formiminotransferase, EC 2.1.2.5
   5-Formiminotetrahydrofolate + L-Glutamate ⇌ N-Formimino-L-glutamate + Tetrahydrofolate  (cytosol_0)
   Genes: kb|g.236116.CDS.780